Stanieria-Cyanosphaera (paromita98/RECONSTRUCTION-OF-GENOME-SCALE-METABOLIC-MODEL): CDP-diacylglycerol biosynthesis I
Organism: Stanieria cyanosphaera
34 reactions and 3 genes.

- H+ + NADH + Glycerone-phosphate -> NAD + Glycerol-3-phosphate in the cytosol. sn-Glycerol-3-phosphate:NAD+ 2-oxidoreductase (EC 1.1.1.8), encoded by NC_019748_1_3718543_3719454.
- H+ + NADPH + Glycerone-phosphate -> NADP + Glycerol-3-phosphate in the cytosol. sn-Glycerol-3-phosphate:NADP+ 2-oxidoreductase (EC 1.1.1.94), encoded by NC_019748_1_3718543_3719454.
- Acyl-CoA + 2-Acyl-sn-glycerol 3-phosphate -> H+ + CoA + 1,2-diacyl-sn-glycerol 3-phosphate in the cytosol. Acyl-CoA:2-acyl-sn-glycerol-3-phosphate O-acyltransferase (EC 2.3.1.51), encoded by NC_019748_1_3437989_3438633.
- CTP + 1,2-diacyl-sn-glycerol 3-phosphate <-> PPi + H+ + CDP-diacylglycerol in the cytosol. CTP:phosphatidate cytidyltransferase (EC 2.7.7.41), encoded by NC_019748_1_1000945_1000130.
- H+ + Dodecanoyl-ACP + 1-dodecanoyl-sn-glycerol 3-phosphate -> ACP + 1,2-didodecanoyl-sn-glycerol 3-phosphate in the cytosol. 1-tetradecanoyl-sn-glycerol 3-phosphate O-acyltransferase (n-C12:0) (EC 2.3.1.51), encoded by NC_019748_1_3437989_3438633.
- H+ + Myristoyl-ACP + 1-tetradecanoyl-sn-glycerol 3-phosphate <-> ACP + 1,2-ditetradecanoyl-sn-glycerol 3-phosphate in the cytosol. 1-tetradecanoyl-sn-glycerol 3-phosphate O-acyltransferase (n-C14:0) (EC 2.3.1.51), encoded by NC_019748_1_3437989_3438633.
- CTP + 1,2-ditetradecanoyl-sn-glycerol 3-phosphate -> PPi + H+ + CDP-1,2-ditetradecanoylglycerol in the cytosol. CDP-diacylglycerol synthetase (n-C14:0) (EC 2.7.7.41), encoded by NC_019748_1_1000945_1000130.
- CTP + 1,2-didodecanoyl-sn-glycerol 3-phosphate -> PPi + H+ + CDP-1,2-didodecanoylglycerol in the cytosol. CDP-diacylglycerol synthetase (n-C12:0) (EC 2.7.7.41), encoded by NC_019748_1_1000945_1000130.
- Tetradecenoyl-ACP + 1-tetradec-7-enoyl-sn-glycerol 3-phosphate -> ACP + 1,2-ditetradec-7-enoyl-sn-glycerol 3-phosphate in the cytosol. 1-tetradec-7-enoyl-sn-glycerol 3-phosphate O-acyltransferase (n-C14:1) (EC 2.3.1.51), encoded by NC_019748_1_3437989_3438633.
- CTP + 1,2-ditetradec-7-enoyl-sn-glycerol 3-phosphate -> PPi + H+ + CDP-1,2-ditetradec-7-enoylglycerol in the cytosol. CDP-diacylglycerol synthetase (n-C14:1) (EC 2.7.7.41), encoded by NC_019748_1_1000945_1000130.
- Palmitoyl-ACP + 1-hexadecanoyl-sn-glycerol 3-phosphate -> ACP + 1,2-dihexadecanoyl-sn-glycerol 3-phosphate in the cytosol. 1-hexadecanoyl-sn-glycerol 3-phosphate O-acyltransferase (n-C16:0) (EC 2.3.1.51), encoded by NC_019748_1_3437989_3438633.
- CTP + 1,2-dihexadecanoyl-sn-glycerol 3-phosphate -> PPi + H+ + CDP-1,2-dihexadecanoylglycerol in the cytosol. CDP-diacylglycerol synthetase (n-C16:0) (EC 2.7.7.41), encoded by NC_019748_1_1000945_1000130.
- Hexadecenoyl-ACP + 1-hexadec-9-enoyl-sn-glycerol 3-phosphate -> ACP + 1,2-dihexadec-9-enoyl-sn-glycerol 3-phosphate in the cytosol. 1-hexadec-7-enoyl-sn-glycerol 3-phosphate O-acyltransferase (n-C16:1) (EC 2.3.1.51), encoded by NC_019748_1_3437989_3438633.
- CTP + 1,2-dihexadec-9-enoyl-sn-glycerol 3-phosphate -> PPi + H+ + CDP-1,2-dihexadec-9-enoylglycerol in the cytosol. CDP-diacylglycerol synthetase (n-C16:1) (EC 2.7.7.41), encoded by NC_019748_1_1000945_1000130.
- H+ + Octadecanoyl-ACP + 1-octadecanoyl-sn-glycerol 3-phosphate -> ACP + 1,2-dioctadecanoyl-sn-glycerol 3-phosphate in the cytosol. 1-octadecanoyl-sn-glycerol 3-phosphate O-acyltransferase (n-C18:0) (EC 2.3.1.51), encoded by NC_019748_1_3437989_3438633.
- CTP + 1,2-dioctadecanoyl-sn-glycerol 3-phosphate -> PPi + H+ + CDP-1,2-dioctadecanoylglycerol in the cytosol. CDP-diacylglycerol synthetase (n-C18:0) (EC 2.7.7.41), encoded by NC_019748_1_1000945_1000130.
- Octadecenoyl-ACP + 1-octadec-11-enoyl-sn-glycerol 3-phosphate -> ACP + 1,2-dioctadec-11-enoyl-sn-glycerol 3-phosphate in the cytosol. 1-octadec-7-enoyl-sn-glycerol 3-phosphate O-acyltransferase (n-C18:1) (EC 2.3.1.51), encoded by NC_019748_1_3437989_3438633.
- CTP + 1,2-dioctadec-11-enoyl-sn-glycerol 3-phosphate -> PPi + H+ + CDP-1,2-dioctadec-11-enoylglycerol in the cytosol. CDP-diacylglycerol synthetase (n-C18:1) (EC 2.7.7.41), encoded by NC_019748_1_1000945_1000130.
- Palmitoyl-CoA + 1-hexadecanoyl-sn-glycerol 3-phosphate -> CoA + 1,2-dihexadecanoyl-sn-glycerol 3-phosphate in the cytosol. palmitoyl-1-acylglycerol-3-phosphate O-acyltransferase (EC 2.3.1.51), encoded by NC_019748_1_3437989_3438633.
- H+ + Myristoyl-CoA + 1-tetradecanoyl-sn-glycerol 3-phosphate -> CoA + 1,2-ditetradecanoyl-sn-glycerol 3-phosphate in the cytosol. myristoyl-1-acylglycerol-3-phosphate O-acyltransferase (EC 2.3.1.51), encoded by NC_019748_1_3437989_3438633.
- H+ + strcoa + 1-octadecanoyl-sn-glycerol 3-phosphate -> CoA + 1,2-dioctadecanoyl-sn-glycerol 3-phosphate in the cytosol. stearoyl-1-acylglycerol-3-phosphate O-acyltransferase (EC 2.3.1.51), encoded by NC_019748_1_3437989_3438633.
- fa11coa + 1-isoheptadecanoyl-sn-glycerol 3-phosphate -> H+ + CoA + 1,2-diisoheptadecanoyl-sn-glycerol 3-phosphate in the cytosol. isoheptadecanoyl-1-acylglycerol-3-phosphate O-acyltransferase (EC 2.3.1.51), encoded by NC_019748_1_3437989_3438633.
- CTP + 1,2-diisoheptadecanoyl-sn-glycerol 3-phosphate <-> PPi + H+ + CDP-1,2-diisoheptadecanoylglycerol in the cytosol. isoheptadecanoyl-phosphatidate cytidylyltransferase (EC 2.7.7.41), encoded by NC_019748_1_1000945_1000130.
- fa12coa + 1-anteisoheptadecanoyl-sn-glycerol 3-phosphate -> H+ + CoA + 1,2-dianteisoheptadecanoyl-sn-glycerol 3-phosphate in the cytosol. anteisoheptadecanoyl-1-acylglycerol-3-phosphate O-acyltransferase (EC 2.3.1.51), encoded by NC_019748_1_3437989_3438633.
- CTP + 1,2-dianteisoheptadecanoyl-sn-glycerol 3-phosphate <-> PPi + H+ + CDP-1,2-dianteisoheptadecanoylglycerol in the cytosol. anteisoheptadecanoyl-phosphatidate cytidylyltransferase (EC 2.7.7.41), encoded by NC_019748_1_1000945_1000130.
- fa1coa + 1-isotetradecanoyl-sn-glycerol 3-phosphate -> H+ + CoA + 1,2-diisotetradecanoyl-sn-glycerol 3-phosphate in the cytosol. isotetradecanoyl-1-acylglycerol-3-phosphate O-acyltransferase (EC 2.3.1.51), encoded by NC_019748_1_3437989_3438633.
- CTP + 1,2-diisotetradecanoyl-sn-glycerol 3-phosphate <-> PPi + H+ + CDP-1,2-diisotetradecanoylglycerol in the cytosol. isotetradecanoyl-phosphatidate cytidylyltransferase (EC 2.7.7.41), encoded by NC_019748_1_1000945_1000130.
- fa3coa + 1-isopentadecanoyl-sn-glycerol 3-phosphate -> H+ + CoA + 1,2-diisopentadecanoyl-sn-glycerol 3-phosphate in the cytosol. isopentadecanoyl-1-acylglycerol-3-phosphate O-acyltransferase (EC 2.3.1.51), encoded by NC_019748_1_3437989_3438633.
- CTP + 1,2-diisopentadecanoyl-sn-glycerol 3-phosphate <-> PPi + H+ + CDP-1,2-diisopentadecanoylglycerol in the cytosol. isopentadecanoyl-phosphatidate cytidylyltransferase (EC 2.7.7.41), encoded by NC_019748_1_1000945_1000130.
- fa4coa + 1-anteisopentadecanoyl-sn-glycerol 3-phosphate -> H+ + CoA + 1,2-dianteisopentadecanoyl-sn-glycerol 3-phosphate in the cytosol. anteisopentadecanoyl-1-acylglycerol-3-phosphate O-acyltransferase (EC 2.3.1.51), encoded by NC_019748_1_3437989_3438633.
- CTP + 1,2-dianteisopentadecanoyl-sn-glycerol 3-phosphate <-> PPi + H+ + CDP-1,2-dianteisopentadecanoylglycerol in the cytosol. anteisopentadecanoyl-phosphatidate cytidylyltransferase (EC 2.7.7.41), encoded by NC_019748_1_1000945_1000130.
- fa6coa + 1-isohexadecanoyl-sn-glycerol 3-phosphate -> H+ + CoA + 1,2-diisohexadecanoyl-sn-glycerol 3-phosphate in the cytosol. isohexadecanoyl-1-acylglycerol-3-phosphate O-acyltransferase (EC 2.3.1.51), encoded by NC_019748_1_3437989_3438633.
- CTP + 1,2-diisohexadecanoyl-sn-glycerol 3-phosphate <-> PPi + H+ + CDP-1,2-diisohexadecanoylglycerol in the cytosol. isohexadecanoyl-phosphatidate cytidylyltransferase (EC 2.7.7.41), encoded by NC_019748_1_1000945_1000130.
- CTP + 2-O-(3’-hydroxy)geranyl-3-O-geranyl-sn-glycerol -> PPi + CDP-2-O-(3’-hydroxy)geranyl-3-O-geranyl-sn-glycerol in the cytosol. CDP-2-O-(3'-hydroxy)geranyl-3-O-geranyl-sn-glycerol synthase (EC 2.7.7.41), encoded by NC_019748_1_1000945_1000130.